Model Exported from COBRA Toolbox (hongzhonglu/yeast_GEM_multi_omics_analysis), a genome-scale metabolic model of Saccharomyces cerevisiae S288C: subsystems with one or two reactions

1. 8-amino-7-oxononanoate synthase
   H+ + L-alanine + pimeloyl-CoA => 8-amino-7-oxononanoate + carbon dioxide + coenzyme A  (cytoplasm)
   Note: model.S(601,77) curated (PR #222)
Subsystem: Biotin metabolism

1. soluble fumarate reductase
   FADH2 + fumarate <=> FAD + H+ + succinate  (cytoplasm)
   Genes: FRD1 [YEL047C]
   Note: model.S(601,351) curated (PR #222)
2. fumarate reductase (FMN)
   FMNH2 + fumarate <=> FMN + H+ + succinate  (cytoplasm)
   Genes: FRD1 [YEL047C]
   Note: MetaNetX ID curated (PR #220) | alternative MetaNetX ID MNXR99636 (PR #220) | model.S(601,767) curated (PR #222)
Subsystem: Cellular response to anaerobic conditions

1. zymosterol transport
   zymosterol (s_1571) <=> zymosterol (s_1568)  (cytoplasm)
   Genes: PDR11 [YIL013C] or AUS1 [YOR011W]
Subsystem: Transport [e, ce]

1. methylglyoxal synthase
   dihydroxyacetone phosphate => methylglyoxal + phosphate  (cytoplasm)
Subsystem: Propanoate metabolism

1. superoxide:superoxide oxidoreductase
   2 H+ + 2 superoxide => hydrogen peroxide + oxygen  (cytoplasm)
   Genes: SOD2 [YHR008C]
   Note: added after new annotation (PR #142) | rxnDirection curated (PR #227)
2. superoxide:superoxide oxidoreductase
   2 H+ + 2 superoxide => hydrogen peroxide + oxygen  (cytoplasm)
   Genes: SOD1 [YJR104C]
   Note: added after new annotation (PR #142) | rxnDirection curated (PR #227)
Subsystem: Superoxide metabolism

1. Zinc transporter YKE4
   Zn(2+) (s_4026) <=> Zn(2+) (s_4027)  (cytoplasm)
   Genes: ZRC1 [YMR243C] or COT1 [YOR316C]
   Note: added after new annotation (PR #142)
Subsystem: Transport [m, v]

1. octanoyl-[acp]:protein N6-octanoyltransferase
   octanoyl-ACP + Apoprotein <=> ACP1 + Protein N6-(octanoyl)lysine  (cytoplasm)
   Genes: LIP2 [YLR239C]
   Note: added after new annotation (PR #142)
2. lipoyl-[acp]:protein N6-lipoyltransferase
   Apoprotein + Lipoyl-[acp] <=> ACP1 + Protein N6-(lipoyl)lysine  (cytoplasm)
   Genes: LIP2 [YLR239C]
   Note: added after new annotation (PR #142)
Subsystem: Lipoic acid metabolism

1. D-Glucuronolactone:NAD+ oxidoreductase
   2 H2O + NAD + D-Glucuronolactone => 3 H+ + NADH + D-Glucarate  (cytoplasm)
   Genes: HFD1 [YMR110C]
   Note: added after new annotation (PR #142) | rxnDirection curated (PR #227)
2. 4-Trimethylammoniobutanal:NAD+ 1-oxidoreductase; 4-Trimethylammoniobutanal:NAD+ oxidoreductase
   H2O + NAD + 4-Trimethylammoniobutanal <=> 2 H+ + NADH + 4-Trimethylammoniobutanoate  (cytoplasm)
   Genes: HFD1 [YMR110C]
   Note: added after new annotation (PR #142) | model.S(601,3658) curated (PR #222)
Subsystem: Ascorbate and aldarate metabolism

1. farnesal:NAD+ oxidoreductase
   H2O + NAD + 2-trans,6-trans-Farnesal <=> 2 H+ + NADH + Farnesoic acid  (cytoplasm)
   Genes: HFD1 [YMR110C]
   Note: added after new annotation (PR #142) | model.S(601,3668) curated (PR #222)
Subsystem: Insect hormone biosynthesis

1. alkaline phosphatase
   H2O + cysteamine S-phosphate => phosphate + cysteamine  (cytoplasm)
2. Cysteamine:oxygen oxidoreductase
   oxygen + cysteamine => H+ + hypotaurine  (cytoplasm)
Subsystem: Taurine and hypotaurine metabolism